One subsystem of GCF_964240515.1 (pascalaldo/bigg_models_data), a genome-scale metabolic model of an organism or community that the file does not name: 8 reactions and 12 genes.
The model file names no subsystems; reactions are grouped by the subsystem or pathway that their identifiers have in BiGG, VMH, KEGG or MetaCyc, so a group may be only a fragment of its pathway.

reaction | equation | compartment | EC | gene rule | PMID
A6PAG | ATP + D-Galactose → ADP + D-Galactose 6-phosphate + H+ | cytosol | - | CLOINNGCF_964240515_11310 | -
A6PAG2 | ATP + Beta D-Galactose → ADP + D-Galactose 6-phosphate + H+ | cytosol | - | CLOINNGCF_964240515_11310 | -
ABFPT2 | ATP + Beta-D-fructose → ADP + D-Fructose 6-phosphate + H+ | cytosol | - | - | -
CD6P | CTP + D-Fructose 6-phosphate → CDP + D-Fructose 1,6-bisphosphate + H+ | cytosol | - | CLOINNGCF_964240515_11540 | -
ID6P | D-Fructose 6-phosphate + ITP → D-Fructose 1,6-bisphosphate + H+ + IDP | cytosol | - | CLOINNGCF_964240515_11540 | -
UTP:D-fructose-6-phosphate 1-phosphotransferase EC:2.7.1.11 | D-Fructose 6-phosphate + UTP → D-Fructose 1,6-bisphosphate + H+ + UDP | cytosol | - | CLOINNGCF_964240515_11540 | -
D Fructose 1 phosphate D glyceraldehyde 3 phosphate lyase | D-Fructose 1-phosphate ⇌ Dihydroxyacetone phosphate + D-Glyceraldehyde | cytosol | 4.1.2.13 | CLOINNGCF_964240515_04065 or CLOINNGCF_964240515_10100 or CLOINNGCF_964240515_14065 or CLOINNGCF_964240515_14120 or CLOINNGCF_964240515_20075 or CLOINNGCF_964240515_20240 or CLOINNGCF_964240515_21445 | -
D sorbitol dehydrogenase  D fructose producing | NAD+ + D-Sorbitol → D-Fructose + H+ + NADH | cytosol | 1.1.1.14, 1.1.1.15 | CLOINNGCF_964240515_04195 or CLOINNGCF_964240515_17725 or CLOINNGCF_964240515_17960 | -

Subsystem: Fructose and mannose metabolism